EMBL GEMs Clostridium saccharogumia DSM 17460: Folate Metabolism
Organism: Clostridium saccharogumia DSM 17460
9 reactions and 4 genes.
The model file names no subsystems; reactions are grouped by the subsystem or pathway that their identifiers have in BiGG, VMH, KEGG or MetaCyc, so a group may be only a fragment of its pathway.

reaction | equation | compartment | EC | gene rule | PMID
Formate-tetrahydrofolate ligase | ATP + Formate + 5,6,7,8-Tetrahydrofolate → 10-Formyltetrahydrofolate + ADP + Phosphate | cytosol | 6.3.4.3 | WP_027088505.1 or WP_027090130.1 | -
Methenyltetrahydrofolate cyclohydrolase | H2O + 5,10-Methenyltetrahydrofolate ⇌ 10-Formyltetrahydrofolate + H+ | cytosol | 3.5.4.9 | WP_027088505.1 or WP_027090130.1 | -
Glycolaldehyde dehydrogenase | Glycolaldehyde + H2O + NAD+ → Glycolate + 2 H+ + NADH | cytosol | 1.2.1.21 | - | -
Methylenetetrahydrofolate dehydrogenase (NADP) | 5,10-Methylenetetrahydrofolate + NADP+ ⇌ 5,10-Methenyltetrahydrofolate + NADPH | cytosol | 1.5.1.5 | WP_027088505.1 | -
5,10-methylenetetrahydrofolate reductase (NADH) | 2 H+ + 5,10-Methylenetetrahydrofolate + NADH → 5-Methyltetrahydrofolate + NAD+ | cytosol | 1.5.1.20 | WP_027089908.1 | -
5,10-methylenetetrahydrofolate reductase (NADH) | H+ + 5,10-Methylenetetrahydrofolate + NADH → 5-Methyltetrahydrofolate + NAD+ | cytosol | 1.5.1.20 | WP_027089908.1 | -
5 10 methylenetetrahydrofolatereductase  NADPH | 2 H+ + 5,10-Methylenetetrahydrofolate + NADPH → 5-Methyltetrahydrofolate + NADP+ | cytosol | 1.5.1.20 | WP_027089908.1 | -
Dihydrofolate reductase | 7,8-Dihydrofolate + NADP+ ⇌ NADPH + Folate | cytosol | - | WP_027088847.1 | -
Folate reductase | NADPH + Folate → 7,8-Dihydrofolate + NADP+ | cytosol | 1.5.1.3 | WP_027088847.1 | -

Genes: WP_027088847.1, WP_027088505.1, WP_027090130.1, WP_027089908.1